1581119.0 (lanl/friendlyNets): Nicotinate and nicotinamide metabolism
Organism: Corynebacterium sp. HMSC05H05
13 reactions and 11 genes.
The model file names no subsystems; reactions are grouped by the subsystem or pathway that their identifiers have in BiGG, VMH, KEGG or MetaCyc, so a group may be only a fragment of its pathway.

1. Nicotinamide amidohydrolase (rxn00938_c0), EC 3.5.1.19, 3.5.1.4
   Nicotinamide + H2O → Niacin + NH3  (cytosol)
   Genes: WP_070475814.1

2. nicotinic acid mononucleotide pyrophosphorylase (rxn08981_c0), EC 2.4.2.11, 6.3.4.21
   H2O + ATP + PRPP + Niacin → ADP + Phosphate + PPi + H+ + Nicotinate ribonucleotide  (cytosol)
   Genes: WP_070475783.1

3. Nicotinate D-ribonucleotide phosphohydrolase (rxn02400_c0), EC 3.1.3.5
   Nicotinate ribonucleotide + H2O → Nicotinate D-ribonucleoside + Phosphate  (cytosol)
   Genes: WP_070474610.1 or WP_070474398.1 or WP_070475043.1 or WP_070473493.1 or WP_083290293.1

4. ATP:nicotinamide-nucleotide adenylyltransferase (rxn02155_c0), EC 2.7.7.1, 2.7.7.18
   ATP + Nicotinate ribonucleotide ⇌ Deamido-NAD + PPi  (cytosol)
   Genes: WP_070473689.1

5. deamido-NAD+:ammonia ligase (AMP-forming) (rxn00138_c0), EC 6.3.1.5, 6.3.5.1
   ATP + NH3 + Deamido-NAD → NAD + PPi + AMP + 2 H+  (cytosol)
   Genes: WP_070473766.1

6. Nicotinate D-ribonucleotide:diphosphate phosphoribosyltransferase (rxn01265_c0), EC 2.4.2.11
   PPi + Nicotinate ribonucleotide ⇌ PRPP + Niacin  (cytosol)
   Genes: WP_070475783.1

7. Nicotinate-nucleotide:pyrophosphate phosphoribosyltransferase (carboxylating) (rxn02402_c0), EC 2.4.2.19
   H+ + PRPP + Quinolinate → CO2 + PPi + Nicotinate ribonucleotide  (cytosol)

8. NAD+ phosphohydrolase (rxn00076_c0), EC 3.6.1.22, 3.6.1.9
   H2O + NAD → AMP + 2 H+ + Nicotinamide ribonucleotide  (cytosol)
   Genes: WP_070474935.1

9. Nicotinamide ribonucleotide phosphohydrolase (rxn01670_c0), EC 3.1.3.5
   Nicotinamide ribonucleotide + H2O → N-Ribosylnicotinamide + Phosphate  (cytosol)
   Genes: WP_070474610.1 or WP_070474398.1 or WP_070475043.1

10. ATP:nicotinamide-nucleotide adenylyltransferase (rxn00105_c0), EC 2.7.7.1, 2.7.7.18
   ATP + Nicotinamide ribonucleotide → NAD + PPi  (cytosol)
   Genes: WP_070473689.1

11. ATP:NAD+ 2'-phosphotransferase (rxn00077_c0), EC 2.7.1.23
   ATP + NAD → NADP + ADP + H+  (cytosol)
   Genes: WP_070473780.1

12. L-aspartate:NADP+ oxidoreductase (deaminating) (rxn05117_c0), EC 1.4.1.21
   NADP + L-Aspartate → NADPH + 2 H+ + Iminoaspartate  (cytosol)

13. glycerone phosphate:iminosuccinate alkyltransferase (cyclizing) (rxn02988_c0), EC 2.5.1.72
   Iminoaspartate + Glycerone-phosphate → 2 H2O + Phosphate + Quinolinate  (cytosol)